A KEGG organism pathway
Organism: Curtobacterium poinsettiae (Prokaryotes > Bacteria > Actinomycetota > Curtobacterium)
Derived from the reference map by orthology, which does not show that the pathway is active here.
Only part of this genome's gene assignments is listed here.

## Reaction sequence 1 (genes listed for only part of it)
Step 1: D-Glyceraldehyde 3-phosphate + Pyruvate <=> 1-Deoxy-D-xylulose 5-phosphate. Reaction R05636.
Step 2: 1-Deoxy-D-xylulose 5-phosphate <=> 2-C-Methyl-D-erythritol 4-phosphate. 2-C-Methyl-D-erythritol 4-phosphate + NADP+ <=> 1-Deoxy-D-xylulose 5-phosphate + NADPH + H+ (R05688, EC 1.1.1.267). Catalysed by 1-deoxy-D-xylulose-5-phosphate reductoisomerase: dxr (N8D78_12310).
Step 3: 2-C-Methyl-D-erythritol 4-phosphate <=> 4-(Cytidine 5'-diphospho)-2-C-methyl-D-erythritol. 2-C-Methyl-D-erythritol 4-phosphate + CTP <=> 4-(Cytidine 5'-diphospho)-2-C-methyl-D-erythritol + Diphosphate (R05633, EC 2.7.7.60). Catalysed by 2-C-methyl-D-erythritol 4-phosphate cytidylyltransferase / 2-C-methyl-D-erythritol 2,4-cyclodiphosphate synthase: ispD (N8D78_00565).
Step 4: 4-(Cytidine 5'-diphospho)-2-C-methyl-D-erythritol <=> 2-Phospho-4-(cytidine 5'-diphospho)-2-C-methyl-D-erythritol. Reaction R05634.
Step 5: 2-Phospho-4-(cytidine 5'-diphospho)-2-C-methyl-D-erythritol <=> 2-C-Methyl-D-erythritol 2,4-cyclodiphosphate. 2-Phospho-4-(cytidine 5'-diphospho)-2-C-methyl-D-erythritol <=> 2-C-Methyl-D-erythritol 2,4-cyclodiphosphate + CMP (R05637, EC 4.6.1.12). Catalysed by 2-C-methyl-D-erythritol 4-phosphate cytidylyltransferase / 2-C-methyl-D-erythritol 2,4-cyclodiphosphate synthase: ispD.
Step 6: 2-C-Methyl-D-erythritol 2,4-cyclodiphosphate <=> 1-Hydroxy-2-methyl-2-butenyl 4-diphosphate. 2-C-Methyl-D-erythritol 2,4-cyclodiphosphate + 2 Reduced ferredoxin <=> 1-Hydroxy-2-methyl-2-butenyl 4-diphosphate + H2O + 2 Oxidized ferredoxin (R08689, EC 1.17.7.1). Catalysed by (E)-4-hydroxy-3-methylbut-2-enyl-diphosphate synthase: ispG (N8D78_12290). Alternatively: 1-Hydroxy-2-methyl-2-butenyl 4-diphosphate + H2O + Oxidized flavodoxin <=> 2-C-Methyl-D-erythritol 2,4-cyclodiphosphate + Reduced flavodoxin (R10859, EC 1.17.7.3). Catalysed by (E)-4-hydroxy-3-methylbut-2-enyl-diphosphate synthase: ispG.
Step 7: 1-Hydroxy-2-methyl-2-butenyl 4-diphosphate <=> Isopentenyl diphosphate. Reaction R05884.
Step 8: Isopentenyl diphosphate <=> Dimethylallyl diphosphate. Reaction R01123.

## Reaction sequence 2 (genes listed for only part of it)
Step 1: Ammonia <=> L-Glutamine. ATP + L-Glutamate + Ammonia <=> ADP + Orthophosphate + L-Glutamine (R00253, EC 6.3.1.2). Catalysed by glutamine synthetase: glnA (N8D78_10480), glnA (N8D78_10505).
Step 2: L-Glutamine <=> Carbamoyl phosphate. 2 ATP + L-Glutamine + HCO3- + H2O <=> 2 ADP + Orthophosphate + L-Glutamate + Carbamoyl phosphate (R00575, EC 6.3.5.5). Catalysed by carbamoyl-phosphate synthase large subunit: carB (N8D78_12135); carbamoyl-phosphate synthase small subunit: carA (N8D78_12140).
Step 3: Carbamoyl phosphate <=> L-Citrulline. Carbamoyl phosphate + L-Ornithine <=> Orthophosphate + L-Citrulline (R01398, EC 2.1.3.3). Catalysed by ornithine carbamoyltransferase: argF (N8D78_00040).
Step 4: L-Citrulline <=> N-(L-Arginino)succinate. Reaction R01954.
Step 5: N-(L-Arginino)succinate <=> L-Arginine. N-(L-Arginino)succinate <=> Fumarate + L-Arginine (R01086, EC 4.3.2.1). Catalysed by argininosuccinate lyase: argH (N8D78_00030).
Step 6: L-Arginine <=> CO2 + Ammonia. Reaction R13308.

## Further reactions
  (R)-Mevalonate <=> (R)-5-Phosphomevalonate. ATP + (R)-Mevalonate <=> ADP + (R)-5-Phosphomevalonate (R02245, EC 2.7.1.36). Catalysed by mevalonate kinase: mvk (N8D78_16480).
  (1R,6R)-6-Hydroxy-2-succinylcyclohexa-2,4-diene-1-carboxylate <=> 2-Succinylbenzoate. 2-Succinylbenzoate + H2O <=> (1R,6R)-6-Hydroxy-2-succinylcyclohexa-2,4-diene-1-carboxylate (R04031, EC 4.2.1.113). Catalysed by o-succinylbenzoate synthase: N8D78_14595.
  Pyruvate <=> (S)-2-Acetolactate. (S)-2-Acetolactate + CO2 <=> 2 Pyruvate (R00226, EC 2.2.1.6). Catalysed by acetolactate synthase I/III small subunit: ilvN (N8D78_13385).
  2-Oxobutanoate <=> (S)-2-Aceto-2-hydroxybutanoate. Pyruvate + 2-Oxobutanoate <=> (S)-2-Aceto-2-hydroxybutanoate + CO2 (R08648, EC 2.2.1.6). Catalysed by acetolactate synthase I/III small subunit: ilvN.
  L-Histidinol phosphate <=> L-Histidinol. L-Histidinol phosphate + H2O <=> L-Histidinol + Orthophosphate (R03013, EC 3.1.3.15). Catalysed by histidinol-phosphatase: hisN (N8D78_12790).
  L-Histidinol <=> L-Histidinal. L-Histidinol + NAD+ <=> L-Histidinal + NADH + H+ (R03012, EC 1.1.1.23). Catalysed by histidinol dehydrogenase: hisD (N8D78_09545).
  L-Histidinal <=> L-Histidine. L-Histidinal + H2O + NAD+ <=> L-Histidine + NADH + H+ (R01163, EC 1.1.1.23). Catalysed by histidinol dehydrogenase: hisD.
  L-Glutamate <=> L-Glutamyl-tRNA(Glu). tRNA(Glu) + L-Glutamate + ATP <=> L-Glutamyl-tRNA(Glu) + Diphosphate + AMP (R05578, EC 6.1.1.17). Catalysed by glutamyl-tRNA synthetase: gltX (N8D78_13325).
  5-Aminolevulinate <=> Porphobilinogen. 2 5-Aminolevulinate <=> Porphobilinogen + 2 H2O (R00036, EC 4.2.1.24). Catalysed by porphobilinogen synthase: hemB (N8D78_02950).
  Porphobilinogen <=> Hydroxymethylbilane. 4 Porphobilinogen + H2O <=> Hydroxymethylbilane + 4 Ammonia (R00084, EC 2.5.1.61). Catalysed by hydroxymethylbilane synthase: hemC (N8D78_02940).
  Uroporphyrinogen III <=> Coproporphyrinogen III. Uroporphyrinogen III <=> Coproporphyrinogen III + 4 CO2 (R03197, EC 4.1.1.37). Catalysed by uroporphyrinogen decarboxylase: hemE (N8D78_02905).
  Glycine <=> Ammonia. Glycine + Tetrahydrofolate + NAD+ <=> 5,10-Methylenetetrahydrofolate + Ammonia + CO2 + NADH + H+ (R01221, EC 1.4.1.27). Catalysed by dihydrolipoyl dehydrogenase: lpdA (N8D78_10530); glycine cleavage system T protein (aminomethyltransferase): gcvT (N8D78_06665).
  GTP <=> 2,5-Diamino-6-(5-phospho-D-ribosylamino)pyrimidin-4(3H)-one. GTP + 4 H2O <=> Formate + 2,5-Diamino-6-(5-phospho-D-ribosylamino)pyrimidin-4(3H)-one + 2 Orthophosphate (R00425, EC 3.5.4.25). Catalysed by 3,4-dihydroxy 2-butanone 4-phosphate synthase / GTP cyclohydrolase II: ribB (N8D78_14775).
  D-Ribulose 5-phosphate <=> L-3,4-Dihydroxybutan-2-one 4-phosphate. D-Ribulose 5-phosphate <=> L-3,4-Dihydroxybutan-2-one 4-phosphate + Formate (R07281, EC 4.1.99.12). Catalysed by 3,4-dihydroxy 2-butanone 4-phosphate synthase / GTP cyclohydrolase II: ribB.
  5-Amino-6-(1-D-ribitylamino)uracil + L-3,4-Dihydroxybutan-2-one 4-phosphate <=> 6,7-Dimethyl-8-(D-ribityl)lumazine. 5-Amino-6-(1-D-ribitylamino)uracil + L-3,4-Dihydroxybutan-2-one 4-phosphate <=> 6,7-Dimethyl-8-(D-ribityl)lumazine + 2 H2O + Orthophosphate (R04457, EC 2.5.1.78). Catalysed by 6,7-dimethyl-8-ribityllumazine synthase: ribH (N8D78_14770).
  L-Methionine <=> S-Adenosyl-L-methionine. Orthophosphate + Diphosphate + S-Adenosyl-L-methionine <=> ATP + L-Methionine + H2O (R00177, EC 2.5.1.6). Catalysed by S-adenosylmethionine synthetase: metK (N8D78_12115).
  LL-2,6-Diaminoheptanedioate <=> meso-2,6-Diaminoheptanedioate (R02735, EC 5.1.1.7). Catalysed by diaminopimelate epimerase: dapF (N8D78_08060).
  2-Dehydro-3-deoxy-D-arabino-heptonate 7-phosphate <=> 3-Dehydroquinate. 2-Dehydro-3-deoxy-D-arabino-heptonate 7-phosphate <=> 3-Dehydroquinate + Orthophosphate (R03083, EC 4.2.3.4). Catalysed by 3-dehydroquinate synthase: aroB (N8D78_12180).
  3-Dehydroquinate <=> 3-Dehydroshikimate. 3-Dehydroquinate <=> 3-Dehydroshikimate + H2O (R03084, EC 4.2.1.10). Catalysed by 3-dehydroquinate dehydratase II: aroQ (N8D78_14875).
  Maltodextrin <=> 1-alpha-D-[(1->4)-alpha-D-Glucosyl](n-1)-alpha-D-glucopyranoside (R01824, EC 5.4.99.15). Catalysed by (1->4)-alpha-D-glucan 1-alpha-D-glucosylmutase: treY (N8D78_07215).
  1-alpha-D-[(1->4)-alpha-D-Glucosyl](n-1)-alpha-D-glucopyranoside <=> alpha,alpha-Trehalose. 1-alpha-D-[(1->4)-alpha-D-Glucosyl](n-1)-alpha-D-glucopyranoside + H2O <=> alpha,alpha-Trehalose + Maltodextrin (R11256, EC 3.2.1.141). Catalysed by maltooligosyltrehalose trehalohydrolase: treZ (N8D78_07210).
  L-Homoserine <=> O-Phospho-L-homoserine. ATP + L-Homoserine <=> ADP + O-Phospho-L-homoserine (R01771, EC 2.7.1.39). Catalysed by homoserine kinase: thrB (N8D78_12460).
  dTDP-glucose <=> dTDP-4-oxo-6-deoxy-D-glucose. dTDP-glucose <=> dTDP-4-oxo-6-deoxy-D-glucose + H2O (R06513, EC 4.2.1.46). Catalysed by dTDP-glucose 4,6-dehydratase: rfbB (N8D78_13730).
  3-Methyl-2-oxobutanoic acid + Acetyl-CoA <=> alpha-Isopropylmalate. alpha-Isopropylmalate + CoA <=> Acetyl-CoA + 3-Methyl-2-oxobutanoic acid + H2O (R01213, EC 2.3.3.13). Catalysed by 2-isopropylmalate synthase: leuA (N8D78_09770).
  alpha-Isopropylmalate <=> 2-Isopropylmaleate. alpha-Isopropylmalate <=> 2-Isopropylmaleate + H2O (R03968, EC 4.2.1.33). Catalysed by 3-isopropylmalate/(R)-2-methylmalate dehydratase small subunit: leuD (N8D78_13185).
  (2R,3S)-3-Isopropylmalate <=> 2-Isopropylmaleate. (2R,3S)-3-Isopropylmalate <=> 2-Isopropylmaleate + H2O (R04001, EC 4.2.1.33). Catalysed by 3-isopropylmalate/(R)-2-methylmalate dehydratase small subunit: leuD.
  O-Acetyl-L-serine + Hydrogen sulfide <=> L-Cysteine. O-Acetyl-L-serine + Hydrogen sulfide <=> L-Cysteine + Acetate (R00897, EC 2.5.1.47). Catalysed by cysteine synthase: cysK (N8D78_15085).
  Phosphoenolpyruvate + Glycerone <=> Pyruvate + Glycerone phosphate (R01012, EC 2.7.1.121). Catalysed by phosphoenolpyruvate---glycerone phosphotransferase subunit DhaK: dhaK (N8D78_11490).
  Pyruvate <=> Phosphoenolpyruvate. ATP + Pyruvate <=> ADP + Phosphoenolpyruvate (R00200, EC 2.7.1.40). Catalysed by pyruvate kinase: pyk (N8D78_12015).
  Pyruvate <=> Acetyl-CoA. Pyruvate + CoA + NAD+ <=> Acetyl-CoA + CO2 + NADH + H+ (R00209, EC 1.2.1.104). Catalysed by pyruvate dehydrogenase E1 component: aceE (N8D78_09940); dihydrolipoyl dehydrogenase: lpdA; pyruvate dehydrogenase E2 component (dihydrolipoyllysine-residue acetyltransferase): sucB (N8D78_10525).
  2-Oxoglutarate <=> Succinyl-CoA. 2-Oxoglutarate + CoA + NAD+ <=> Succinyl-CoA + CO2 + NADH + H+ (R08549, EC 1.2.1.105). Catalysed by dihydrolipoyl dehydrogenase: lpdA.
  L-Glutamate <=> L-Glutamyl 5-phosphate. ATP + L-Glutamate <=> ADP + L-Glutamyl 5-phosphate (R00239, EC 2.7.2.11). Catalysed by glutamate 5-kinase: proB (N8D78_07725).
  Uroporphyrinogen I <=> Coproporphyrinogen I. Uroporphyrinogen I <=> Coproporphyrinogen I + 4 CO2 (R04972, EC 4.1.1.37). Catalysed by uroporphyrinogen decarboxylase: hemE.
  L-Serine <=> Pyruvate. L-Serine <=> Pyruvate + Ammonia (R00220, EC 4.3.1.19). Catalysed by threonine dehydratase: ilvA (N8D78_06385).
  O-Phospho-L-serine <=> 3-Phosphonooxypyruvate. O-Phospho-L-serine + 2-Oxoglutarate <=> 3-Phosphonooxypyruvate + L-Glutamate (R04173, EC 2.6.1.52). Catalysed by phosphoserine aminotransferase: serC (N8D78_00430).
  Ammonia <=> L-Glutamine. L-Glutamine + H2O <=> L-Glutamate + Ammonia (R00256, EC 3.5.1.2, 6.3.5.5). Catalysed by carbamoyl-phosphate synthase large subunit: carB; carbamoyl-phosphate synthase small subunit: carA; phosphoribosylformylglycinamidine synthase subunit PurQ / glutaminase: purQ (N8D78_05315).
  ATP + Glycerol <=> ADP + sn-Glycerol 3-phosphate (R00847, EC 2.7.1.30). Catalysed by glycerol kinase: glpK (N8D78_11480).
  Phosphatidylcholine <=> 1,2-Diacyl-sn-glycerol. Phosphatidylcholine + H2O <=> 1,2-Diacyl-sn-glycerol + Choline phosphate (R01312, EC 3.1.4.3). Catalysed by phospholipase C: N8D78_05035.
  Phosphatidylethanolamine <=> 1,2-Diacyl-sn-glycerol. Phosphatidylethanolamine + H2O <=> 1,2-Diacyl-sn-glycerol + Ethanolamine phosphate (R02052, EC 3.1.4.3). Catalysed by phospholipase C: N8D78_05035.
  ADP <=> ATP. ATP + NDP <=> ADP + Nucleoside triphosphate (R00331, EC 2.7.4.6). Catalysed by nucleoside-diphosphate kinase: ndk (N8D78_07675).
  D-Glyceraldehyde 3-phosphate <=> 3-Phospho-D-glyceroyl phosphate. D-Glyceraldehyde 3-phosphate + Orthophosphate + NAD+ <=> 3-Phospho-D-glyceroyl phosphate + NADH + H+ (R01061, EC 1.2.1.12). Catalysed by glyceraldehyde 3-phosphate dehydrogenase (phosphorylating): gap (N8D78_11895).
  D-Fructose 6-phosphate <=> D-Fructose 1,6-bisphosphate. D-Fructose 1,6-bisphosphate + H2O <=> D-Fructose 6-phosphate + Orthophosphate (R00762, EC 3.1.3.11). Catalysed by fructose-1,6-bisphosphatase II: glpX (N8D78_06475).
  2-Oxoadipate <=> Glutaryl-CoA. 2-Oxoadipate + CoA + NAD+ <=> Glutaryl-CoA + CO2 + NADH + H+ (R01933, EC 1.2.1.-). Catalysed by dihydrolipoyl dehydrogenase: lpdA.
  Urea-1-carboxylate <=> CO2. Urea-1-carboxylate + H2O <=> 2 CO2 + 2 Ammonia (R00005, EC 3.5.1.54). Catalysed by allophanate hydrolase: atzF (N8D78_03485).
  D-Glucose 1-phosphate <=> alpha-D-Glucose 6-phosphate (R00959, EC 5.4.2.2). Catalysed by phosphoglucomutase: pgm (N8D78_05775).
  D-Glucono-1,5-lactone 6-phosphate <=> 6-Phospho-D-gluconate. D-Glucono-1,5-lactone 6-phosphate + H2O <=> 6-Phospho-D-gluconate (R02035, EC 3.1.1.31). Catalysed by 6-phosphogluconolactonase: pgl (N8D78_11870).
  6-Phospho-D-gluconate <=> D-Ribulose 5-phosphate. 6-Phospho-D-gluconate + NADP+ <=> D-Ribulose 5-phosphate + CO2 + NADPH + H+ (R01528, EC 1.1.1.44). Catalysed by 6-phosphogluconate dehydrogenase: gnd (N8D78_02450), gndA (N8D78_06205).
  6-Phospho-D-gluconate <=> D-Ribulose 5-phosphate. 6-Phospho-D-gluconate + NAD+ <=> D-Ribulose 5-phosphate + CO2 + NADH + H+ (R10221, EC 1.1.1.343). Catalysed by 6-phosphogluconate dehydrogenase: gnd, gndA.
  D-Glucose 1-phosphate <=> D-Glucose 6-phosphate (R08639, EC 5.4.2.2). Catalysed by phosphoglucomutase: pgm.
  L-Homoserine <=> O-Succinyl-L-homoserine. Succinyl-CoA + L-Homoserine <=> CoA + O-Succinyl-L-homoserine (R01777, EC 2.3.1.46). Catalysed by homoserine O-acetyltransferase/O-succinyltransferase: N8D78_12670.
  Succinate <=> Succinyl-CoA. ATP + Succinate + CoA <=> ADP + Orthophosphate + Succinyl-CoA (R00405, EC 6.2.1.5). Catalysed by succinyl-CoA synthetase alpha subunit: sucD (N8D78_00960); succinyl-CoA synthetase beta subunit: sucC (N8D78_00965).
  L-Threonine <=> 2-Oxobutanoate. L-Threonine <=> 2-Oxobutanoate + Ammonia (R00996, EC 4.3.1.19). Catalysed by threonine dehydratase: ilvA.
  IMP <=> 1-(5'-Phosphoribosyl)-5-formamido-4-imidazolecarboxamide. IMP + H2O <=> 1-(5'-Phosphoribosyl)-5-formamido-4-imidazolecarboxamide (R01127, EC 3.5.4.10). Catalysed by phosphoribosylaminoimidazolecarboxamide formyltransferase / IMP cyclohydrolase: purH (N8D78_00945).
  Xanthosine 5'-phosphate <=> Xanthine. Xanthosine 5'-phosphate + Diphosphate <=> Xanthine + 5-Phospho-alpha-D-ribose 1-diphosphate (R02142, EC 2.4.2.8). Catalysed by hypoxanthine phosphoribosyltransferase: hpt (N8D78_03150).
  5-Phosphoribosylamine <=> 5-Phospho-alpha-D-ribose 1-diphosphate. 5-Phosphoribosylamine + Diphosphate + L-Glutamate <=> L-Glutamine + 5-Phospho-alpha-D-ribose 1-diphosphate + H2O (R01072, EC 2.4.2.14). Catalysed by amidophosphoribosyltransferase: purF (N8D78_05425).
  5'-Phosphoribosyl-N-formylglycinamide <=> 2-(Formamido)-N1-(5'-phosphoribosyl)acetamidine. ATP + 5'-Phosphoribosyl-N-formylglycinamide + L-Glutamine + H2O <=> ADP + Orthophosphate + 2-(Formamido)-N1-(5'-phosphoribosyl)acetamidine + L-Glutamate (R04463, EC 6.3.5.3). Catalysed by phosphoribosylformylglycinamidine synthase subunit PurS: purS (N8D78_05320); phosphoribosylformylglycinamidine synthase subunit PurQ / glutaminase: purQ; phosphoribosylformylglycinamidine synthase subunit PurL: purL (N8D78_05310).
  2-(Formamido)-N1-(5'-phosphoribosyl)acetamidine <=> Aminoimidazole ribotide. ATP + 2-(Formamido)-N1-(5'-phosphoribosyl)acetamidine <=> ADP + Orthophosphate + Aminoimidazole ribotide (R04208, EC 6.3.3.1). Catalysed by phosphoribosylformylglycinamidine cyclo-ligase: purM (N8D78_05430).
  1-(5'-Phosphoribosyl)-5-amino-4-(N-succinocarboxamide)-imidazole <=> 1-(5'-Phosphoribosyl)-5-amino-4-imidazolecarboxamide. 1-(5'-Phosphoribosyl)-5-amino-4-(N-succinocarboxamide)-imidazole <=> Fumarate + 1-(5'-Phosphoribosyl)-5-amino-4-imidazolecarboxamide (R04559, EC 4.3.2.2). Catalysed by adenylosuccinate lyase: purB (N8D78_04295).
  1-(5'-Phosphoribosyl)-5-amino-4-imidazolecarboxamide <=> 1-(5'-Phosphoribosyl)-5-formamido-4-imidazolecarboxamide. 10-Formyltetrahydrofolate + 1-(5'-Phosphoribosyl)-5-amino-4-imidazolecarboxamide <=> Tetrahydrofolate + 1-(5'-Phosphoribosyl)-5-formamido-4-imidazolecarboxamide (R04560, EC 2.1.2.3). Catalysed by phosphoribosylaminoimidazolecarboxamide formyltransferase / IMP cyclohydrolase: purH.
  Enzyme N6-(dihydrolipoyl)lysine + NAD+ <=> Enzyme N6-(lipoyl)lysine + NADH + H+ (R07618, EC 1.8.1.4). Catalysed by dihydrolipoyl dehydrogenase: lpdA.

This pathway is Biosynthesis of secondary metabolites - Curtobacterium poinsettiae.
KEGG pathway cpon01110
Class: Pathway map

## Modules complete in this genome
  Histidine biosynthesis, PRPP => histidine (M00026)
  C5 isoprenoid biosynthesis, non-mevalonate pathway (M00096)
  Ornithine-ammonia cycle (M00978)
